One subsystem of AGORA2 Staphylococcus aureus M1083, a genome-scale metabolic model of Staphylococcus aureus M1083, version 2.01: 3 reactions and 4 genes.

reaction | equation | compartment | EC | gene rule | PMID
prephenate dehydrogenase | NAD+ + Prephenate → 3-(4-hydroxyphenyl)pyruvate + CO2 + NADH | cytosol | 1.3.1.12 | 1169264.3.1221_15.peg | -
Tyrosine Transaminase | 2-Oxoglutarate + L-tyrosine ⇌ 3-(4-hydroxyphenyl)pyruvate + L-glutamate | cytosol | 2.6.1.1, 2.6.1.5, 2.6.1.57, 2.6.1.9 | 1169264.3.1834_21.peg or 1169264.3.643_17.peg | -
PrephenateNADP+ oxidoreductase(decarboxylating) | NADP+ + Prephenate → 3-(4-hydroxyphenyl)pyruvate + CO2 + NADPH | cytosol | 1.3.1.13 | WW3_RS10115 | -

Genes: 1169264.3.1221_15.peg, WW3_RS10115, 1169264.3.1834_21.peg, 1169264.3.643_17.peg

Subsystem: Tyrosine metabolism